Pathway: Homologous recombination - Thermococcus sp. 4557
KEGG pathway the03440
Organism: Thermococcus sp. 4557 (Prokaryotes > Archaea > Methanobacteriota > Thermococcus)
Genes are placed on KEGG's reference pathway by orthology. The organism may not use every step.
Class: Genetic Information Processing > Replication and repair

Genes:
* GQS_02560: ssDNA-specific exonuclease [K07462; EC 3.1.-.-]
* GQS_03455: hypothetical protein [K03655; EC 5.6.2.4]
